. (ModelSEED/MicrobiomeNotebooks): Arginine and proline metabolism
Organism: Lachnospira eligens ATCC 27750
21 reactions and 20 genes.
The model file names no subsystems; reactions are grouped by the subsystem or pathway that their identifiers have in BiGG, VMH, KEGG or MetaCyc, so a group may be only a fragment of its pathway.

- 2-Oxoglutarate + N-Acetylornithine <-> L-Glutamate + 2-Acetamido-5-oxopentanoate in the cytosol. N2-Acetyl-L-ornithine:2-oxoglutarate aminotransferase (EC 2.6.1.11), encoded by OIBLLI_04415 or OIBLLI_04415.
- ATP + L-Glutamate -> ADP + L-Glutamyl 5-phosphate in the cytosol. ATP:L-glutamate 5-phosphotransferase (EC 2.7.2.11), encoded by OIBLLI_02530.
- NADPH + H+ + L-Glutamyl 5-phosphate -> NADP + Phosphate + L-Glutamate5-semialdehyde in the cytosol. L-glutamate-5-semialdehyde:NADP+ 5-oxidoreductase (phosphorylating) (EC 1.2.1.41), encoded by OIBLLI_02510.
- L-Glutamate5-semialdehyde -> H2O + H+ + 1-Pyrroline-5-carboxylate in the cytosol. L-glutamate 5-semialdehyde dehydratase (spontaneous), no gene assigned.
- NADP + L-Proline <-> NADPH + 2 H+ + 1-Pyrroline-5-carboxylate in the cytosol. L-Proline:NADP+ 5-oxidoreductase (EC 1.5.1.2), encoded by OIBLLI_01855.
- NAD + L-Proline <-> NADH + 2 H+ + 1-Pyrroline-5-carboxylate in the cytosol. L-Proline:NAD+ 5-oxidoreductase (EC 1.5.1.2), encoded by OIBLLI_01855.
- Acetyl-CoA + L-Glutamate -> CoA + H+ + N-Acetyl-L-glutamate in the cytosol. Acetyl-CoA:L-glutamate N-acetyltransferase (EC 2.3.1.1), encoded by OIBLLI_04425 or OIBLLI_01570 or OIBLLI_11705.
- L-Glutamate + N-Acetylornithine <-> Ornithine + N-Acetyl-L-glutamate in the cytosol. N2-Acetyl-L-ornithine:L-glutamate N-acetyltransferase (EC 2.3.1.35), encoded by OIBLLI_04425.
- Ornithine + Carbamoylphosphate -> Phosphate + H+ + Citrulline in the cytosol. Carbamoyl-phosphate:L-ornithine carbamoyltransferase (EC 2.1.3.3), encoded by OIBLLI_09190.
- ATP + N-Acetyl-L-glutamate <-> ADP + n-acetylglutamyl-phosphate in the cytosol. ATP:N-acetyl-L-glutamate 5-phosphotransferase (EC 2.7.2.8), encoded by OIBLLI_04420 or OIBLLI_04420.
- NADPH + H+ + n-acetylglutamyl-phosphate -> NADP + Phosphate + 2-Acetamido-5-oxopentanoate in the cytosol. N-acetyl-L-glutamate-5-semialdehyde:NADP+ 5-oxidoreductase (phosphrylating) (EC 1.2.1.38), encoded by OIBLLI_04430.
- H2O + N-Succinyl-L-glutamate <-> L-Glutamate + Succinate in the cytosol. N-succinyl-L-glutamate amidohydrolase (EC 3.5.1.96), encoded by OIBLLI_04550 or OIBLLI_04555.
- L-Arginine + H+ -> CO2 + Agmatine in the cytosol. L-arginine carboxy-lyase (agmatine-forming) (EC 4.1.1.19), encoded by OIBLLI_00315 or OIBLLI_07180.
- H2O + Agmatine -> NH3 + N-Carbamoylputrescine in the cytosol. Agmatine iminohydrolase (EC 3.5.3.12), encoded by OIBLLI_00335.
- H2O + 2 H+ + N-Carbamoylputrescine -> CO2 + NH3 + Putrescine in the cytosol. N-Carbamoylputrescine amidohydrolase (EC 3.5.1.53), encoded by OIBLLI_00340.
- NADPH + H+ + Putrescine + L-Aspartate4-semialdehyde <-> H2O + NADP + (2S)-2-amino-5-[(3-aminopropyl)amino]pentanoate in the cytosol. carboxyspermidine:NADP+ oxidoreductase (EC 1.5.1.-, 1.5.1.43), encoded by OIBLLI_00325.
- H+ + (2S)-2-amino-5-[(3-aminopropyl)amino]pentanoate -> CO2 + Spermidine in the cytosol. carboxyspermidine carboxy-lyase (spermidine-forming) (EC 4.1.1.-, 4.1.1.96), encoded by OIBLLI_00330.
- H2O + L-Arginine -> Ornithine + Urea in the cytosol. L-Arginine amidinohydrolase (EC 3.5.3.1), encoded by OIBLLI_11930.
- H2O + NADP + 4-Aminobutanal -> NADPH + 2 H+ + GABA in the cytosol. 4-Aminobutyraldehyde:NAD+ oxidoreductase (EC 1.2.1.3), encoded by OIBLLI_05230.
- H2O + NAD + 4-Aminobutanal -> NADH + 2 H+ + GABA in the cytosol. 4-aminobutanal:NAD+ 1-oxidoreductase (EC 1.2.1.-, 1.2.1.19, 1.2.1.3), encoded by OIBLLI_05230.
- Phosphocreatine -> Phosphate + Creatinine in the cytosol. rxn05129, no gene assigned.